# De Novo Triacylglycerol Biosynthesis TG(15:0/22:6(4Z,7Z,10Z,13Z,16Z,19Z)/18:3(9Z,12Z,15Z)) (SMP0017608, PW018483)

Organism: Homo sapiens
Category: Metabolite Pathway / Metabolic

## Summary
A triglyceride (TG, triacylglycerol, TAG, or triacylglyceride) is an ester derived from glycerol and three fatty acids. Triglycerides are the main constituents of body fat in humans and other animals, as well as vegetable fat. They are also present in the blood to enable the bidirectional transference of adipose fat and blood glucose from the liver, and are a major component of human skin oils. (Wikipedia) De novo biosynthesis of triglycerides is also known as the phosphatidic acid pathway, and it is mainly associated with the liver and adipose tissue. All membrane-localized enzymes are coloured dark green in the image. First, dihydroxyacetone phosphate (or glycerone phosphate) from glycolysis is used by the cytosolic enzyme glycerol-3-phosphate dehydrogenase [NAD(+)] to synthesize sn-glycerol 3-phosphate. Second, the mitochondrial outer membrane enzyme glycerol-3-phosphate acyltransferase esterifies an acyl-group to the sn-1 position of sn-glycerol 3-phosphate to form 1-acyl-sn-glycerol 3-phosphate (lysophosphatidic acid or LPA). The next three steps are localized to the endoplasmic reticulum membrane. The enzyme 1-acyl-sn-glycerol-3-phosphate acyltransferase converts LPA into phosphatidic acid (1,2-diacyl-sn-glycerol 3-phosphate) by esterifying an acyl-group to the sn-2 position of the glycerol backbone. Next, magnesium-dependent phosphatidate phosphatase catalyzes the conversion of phosphatidic acid into diacylglycerol. Last, the enzyme diacylglycerol O-acyltransferase synthesizes triacylglycerol from diacylglycerol and a fatty acyl-CoA.

## Reactions
1. NADH + Dihydroxyacetone phosphate + Hydrogen Ion => NAD + Glycerol 3-phosphate; catalysed by Glycerol-3-phosphate dehydrogenase [NAD(+)], cytoplasmic (GPD1)
2. Pentadecanoyl-CoA + Glycerol 3-phosphate => Coenzyme A + LPA(15:0/0:0); catalysed by Glycerol-3-phosphate acyltransferase 1, mitochondrial (GPAM)
3. Docosahexaenoyl-CoA + LPA(15:0/0:0) => Coenzyme A + PA(15:0/22:6(4Z,7Z,10Z,13Z,16Z,19Z)); catalysed by 1-acyl-sn-glycerol-3-phosphate acyltransferase alpha (AGPAT1)
4. Water + PA(15:0/22:6(4Z,7Z,10Z,13Z,16Z,19Z)) => DG(15:0/22:6(4Z,7Z,10Z,13Z,16Z,19Z)/0:0) + Phosphate; catalysed by Phosphatidate phosphatase LPIN1 (LPIN1)
5. alpha-Linolenoyl-CoA + DG(15:0/22:6(4Z,7Z,10Z,13Z,16Z,19Z)/0:0) => Coenzyme A + TG(15:0/22:6(4Z,7Z,10Z,13Z,16Z,19Z)/18:3(9Z,12Z,15Z)); catalysed by Diacylglycerol O-acyltransferase 1 (DGAT1)

## Linked pathways
Glycolysis via Dihydroxyacetone phosphate

## Proteins
Glycerol-3-phosphate acyltransferase 1, mitochondrial (GPAM, Q9HCL2); Glycerol-3-phosphate dehydrogenase [NAD(+)], cytoplasmic (GPD1, P21695); 1-acyl-sn-glycerol-3-phosphate acyltransferase alpha (AGPAT1, Q99943); Diacylglycerol O-acyltransferase 1 (DGAT1, O75907); Phosphatidate phosphatase LPIN1 (LPIN1, Q14693)

## Metabolites
Coenzyme A; DG(15:0/22:6(4Z,7Z,10Z,13Z,16Z,19Z)/0:0); Dihydroxyacetone phosphate; Docosahexaenoyl-CoA; Glycerol 3-phosphate; Hydrogen Ion; LPA(15:0/0:0); NAD; NADH; PA(15:0/22:6(4Z,7Z,10Z,13Z,16Z,19Z)); Pentadecanoyl-CoA; Phosphate; TG(15:0/22:6(4Z,7Z,10Z,13Z,16Z,19Z)/18:3(9Z,12Z,15Z)); Water; alpha-Linolenoyl-CoA

## References
PMID 18238778, PMID 21873652, PMID 16214399, PMID 8944226, PMID 24549054, PMID 7772607, PMID 14702039, PMID 17974005